iUMNK88_1353 (pascalaldo/bigg_models_data): Transport, Outer Membrane Porin (part 2 of 2)
Organism: an organism or community that the file does not name
289 reactions and 8 genes.
The model file names no subsystems; reactions are grouped by the subsystem or pathway that their identifiers have in BiGG, VMH, KEGG or MetaCyc, so a group may be only a fragment of its pathway.

reaction | equation | compartment | EC | gene rule | PMID
hydrogen peroxide transport via diffusion (external) | Hydrogen peroxide [extracellular space] <-> Hydrogen peroxide [periplasm] | several | - | UMNK88_275 or UMNK88_1082 or UMNK88_1782 or UMNK88_2764 | -
H2O transport via diffusion (extracellular to periplasm) | H2O [extracellular space] <-> H2O [periplasm] | several | - | ompA or UMNK88_4708 or UMNK88_2764 or UMNK88_275 or UMNK88_1656 or UMNK88_1782 or UMNK88_1082 (can also be spontaneous) | -
h2s transport via diffusion (extracellular to periplasm) | Hydrogen sulfide [extracellular space] <-> Hydrogen sulfide [periplasm] | several | - | UMNK88_275 or UMNK88_1082 or UMNK88_1782 or UMNK88_2764 | -
hydrogen transport via diffusion (extracellular to periplasm) | H2 [extracellular space] <-> H2 [periplasm] | several | - | UMNK88_275 or UMNK88_1082 or UMNK88_1782 or UMNK88_2764 | -
3-hydroxycinnamic acid transport via diffusion (extracellular to periplasm) | 3-hydroxycinnamic acid [extracellular space] <-> 3-hydroxycinnamic acid [periplasm] | several | - | UMNK88_275 or UMNK88_1082 or UMNK88_1782 or UMNK88_2764 | -
mercury (Hg+2) transport via diffusion (extracellular to periplasm) | Hg2+ [extracellular space] <-> Hg2+ [periplasm] | several | - | UMNK88_275 or UMNK88_1082 or UMNK88_1782 or UMNK88_2764 | -
L-histidine transport via diffusion (extracellular to periplasm) | L-Histidine [extracellular space] <-> L-Histidine [periplasm] | several | - | UMNK88_275 or UMNK88_1082 or UMNK88_1782 or UMNK88_2764 | -
L-homoserine transport via diffusion (extracellular to periplasm) | L-Homoserine [extracellular space] <-> L-Homoserine [periplasm] | several | - | UMNK88_275 or UMNK88_1082 or UMNK88_1782 or UMNK88_2764 | -
3-(3-hydroxyphenyl)propionate transport via diffusion (extracellular to periplasm) | 3-(3-hydroxy-phenyl)propionate [extracellular space] <-> 3-(3-hydroxy-phenyl)propionate [periplasm] | several | - | UMNK88_1082 or UMNK88_1782 or UMNK88_2764 or UMNK88_275 | -
Hexanoate transport via diffusion (extracellular to periplasm) | Hexanoate (n-C6:0) [extracellular space] <-> Hexanoate (n-C6:0) [periplasm] | several | - | UMNK88_2764 or UMNK88_275 or UMNK88_1082 or UMNK88_1782 | -
Hypoxanthine transport via diffusion (extracellular to periplasm) | Hypoxanthine [extracellular space] <-> Hypoxanthine [periplasm] | several | - | UMNK88_275 or UMNK88_1082 or UMNK88_1782 or UMNK88_2764 | -
proton transport via diffusion (extracellular to periplasm) | H+ [extracellular space] <-> H+ [periplasm] | several | - | UMNK88_1082 or UMNK88_1782 or UMNK88_2764 or UMNK88_275 | -
L-idonate transport via diffusion (extracellular to periplasm) | L-Idonate [extracellular space] <-> L-Idonate [periplasm] | several | - | UMNK88_275 or UMNK88_1082 or UMNK88_1782 or UMNK88_2764 | -
L-isoleucine transport via diffusion (extracellular to periplasm) | L-Isoleucine [extracellular space] <-> L-Isoleucine [periplasm] | several | - | UMNK88_275 or UMNK88_1082 or UMNK88_1782 or UMNK88_2764 | -
IMP transport via diffusion (extracellular to periplasm) | IMP [extracellular space] <-> IMP [periplasm] | several | - | UMNK88_275 or UMNK88_1082 or UMNK88_1782 or UMNK88_2764 | -
Indole transport via diffusion (extracellular to periplasm) | Indole [extracellular space] <-> Indole [periplasm] | several | - | UMNK88_275 or UMNK88_1082 or UMNK88_1782 or UMNK88_2764 | -
inositol transport via diffusion (extracellular to periplasm) | myo-Inositol [extracellular space] <-> myo-Inositol [periplasm] | several | - | UMNK88_275 or UMNK88_1082 or UMNK88_1782 or UMNK88_2764 | -
isethionate transport via diffusion (extracellular to periplasm) | Isethionic acid [extracellular space] <-> Isethionic acid [periplasm] | several | - | UMNK88_275 or UMNK88_1082 or UMNK88_1782 or UMNK88_2764 | -
potassium transport via diffusion (extracellular to periplasm) | potassium [extracellular space] <-> potassium [periplasm] | several | - | UMNK88_275 or UMNK88_1082 or UMNK88_1782 or UMNK88_2764 | -
L-alanyl-D-glutamate transport via diffusion (extracellular to periplasm) | L-alanine-D-glutamate [extracellular space] <-> L-alanine-D-glutamate [periplasm] | several | - | UMNK88_2764 or UMNK88_1782 or UMNK88_275 or UMNK88_1082 | -
L-alanyl-L-glutamate transport via diffusion (extracellular to periplasm) | L-alanine-L-glutamate [extracellular space] <-> L-alanine-L-glutamate [periplasm] | several | - | UMNK88_2764 or UMNK88_1782 or UMNK88_275 or UMNK88_1082 | -
Lactose transport via diffusion (extracellular to periplasm) | Lactose [extracellular space] <-> Lactose [periplasm] | several | - | UMNK88_275 or UMNK88_1082 or UMNK88_1782 or UMNK88_2764 | -
L-leucine transport via diffusion (extracellular to periplasm) | L-Leucine [extracellular space] <-> L-Leucine [periplasm] | several | - | UMNK88_275 or UMNK88_1082 or UMNK88_1782 or UMNK88_2764 | -
lipoate transport via diffusion (extracellular to periplasm) | Lipoate [extracellular space] <-> Lipoate [periplasm] | several | - | UMNK88_1782 or UMNK88_2764 or UMNK88_1082 or UMNK88_275 | -
L-lysine transport via diffusion (extracellular to periplasm) | L-Lysine [extracellular space] <-> L-Lysine [periplasm] | several | - | UMNK88_275 or UMNK88_1082 or UMNK88_1782 or UMNK88_2764 | -
L-Lyxose transport via diffusion (extracellular to periplasm) | L-Lyxose [extracellular space] <-> L-Lyxose [periplasm] | several | - | UMNK88_275 or UMNK88_1082 or UMNK88_1782 or UMNK88_2764 | -
D-Malate transport via diffusion (extracellular to periplasm) | D-Malate [extracellular space] <-> D-Malate [periplasm] | several | - | UMNK88_2764 or UMNK88_1782 or UMNK88_275 or UMNK88_1082 | -
Malate transport via diffusion (extracellular to periplasm) | L-Malate [extracellular space] <-> L-Malate [periplasm] | several | - | UMNK88_275 or UMNK88_1082 or UMNK88_1782 or UMNK88_2764 | -
Mannose 6-phosphate transport via diffusion (extracellular to periplasm) | D-Mannose 6-phosphate [extracellular space] <-> D-Mannose 6-phosphate [periplasm] | several | - | UMNK88_275 or UMNK88_1082 or UMNK88_1782 or UMNK88_2764 | -
2-O-alpha-mannosyl-D-glycerate transport via diffusion (extracellular to periplasm) | 2(alpha-D-Mannosyl)-D-glycerate [extracellular space] <-> 2(alpha-D-Mannosyl)-D-glycerate [periplasm] | several | - | UMNK88_275 or UMNK88_1082 or UMNK88_1782 or UMNK88_2764 | -
D-mannose transport via diffusion (extracellular to periplasm) | D-Mannose [extracellular space] <-> D-Mannose [periplasm] | several | - | UMNK88_275 or UMNK88_1082 or UMNK88_1782 or UMNK88_2764 | -
melibiose transport via diffusion (extracellular to periplasm) | Melibiose [extracellular space] <-> Melibiose [periplasm] | several | - | UMNK88_275 or UMNK88_1082 or UMNK88_1782 or UMNK88_2764 | -
Methanol transport via diffusion (extracellular to periplasm) | Methanol [extracellular space] <-> Methanol [periplasm] | several | - | UMNK88_1782 or UMNK88_1082 or UMNK88_2764 or UMNK88_275 | -
D-methionine transport via diffusion (extracellular to periplasm) | D-Methionine [extracellular space] <-> D-Methionine [periplasm] | several | - | UMNK88_275 or UMNK88_1082 or UMNK88_1782 or UMNK88_2764 | -
L-methionine S-oxide diffusion (extracellular) | L-Methionine Sulfoxide [extracellular space] <-> L-Methionine Sulfoxide [periplasm] | several | - | UMNK88_275 or UMNK88_1082 or UMNK88_1782 or UMNK88_2764 | -
L-methionine R-oxide diffusion (extracellular) | L-methionine-R-sulfoxide [extracellular space] <-> L-methionine-R-sulfoxide [periplasm] | several | - | UMNK88_275 or UMNK88_1082 or UMNK88_1782 or UMNK88_2764 | -
L-methionine transport via diffusion (extracellular to periplasm) | L-Methionine [extracellular space] <-> L-Methionine [periplasm] | several | - | UMNK88_275 or UMNK88_1082 or UMNK88_1782 or UMNK88_2764 | -
magnesium (Mg+2) transport via diffusion (extracellular to periplasm) | magnesium [extracellular space] <-> magnesium [periplasm] | several | - | UMNK88_275 or UMNK88_1082 or UMNK88_1782 or UMNK88_2764 | -
Minocycline transport via diffusion (extracellular to periplasm) | minocycline [extracellular space] <-> minocycline [periplasm] | several | - | UMNK88_1782 or UMNK88_2764 or UMNK88_1082 or UMNK88_275 | -
S-methyl-L-methionine transport via diffusion (extracellular to periplasm) | S-Methyl-L-methionine [extracellular space] <-> S-Methyl-L-methionine [periplasm] | several | - | UMNK88_275 or UMNK88_1082 or UMNK88_1782 or UMNK88_2764 | -
mannitol transport via diffusion (extracellular to periplasm) | D-Mannitol [extracellular space] <-> D-Mannitol [periplasm] | several | - | UMNK88_275 or UMNK88_1082 or UMNK88_1782 or UMNK88_2764 | -
Manganese (Mn+2) transport via diffusion (extracellular to periplasm) | Mn2+ [extracellular space] <-> Mn2+ [periplasm] | several | - | UMNK88_275 or UMNK88_1082 or UMNK88_1782 or UMNK88_2764 | -
molybdate transport via diffusion (extracellular to periplasm) | Molybdate [extracellular space] <-> Molybdate [periplasm] | several | - | UMNK88_275 or UMNK88_1082 or UMNK88_1782 or UMNK88_2764 | -
methanesulfonate transport via diffusion (extracellular to periplasm) | methanesulfonate [extracellular space] <-> methanesulfonate [periplasm] | several | - | UMNK88_275 or UMNK88_1082 or UMNK88_1782 or UMNK88_2764 | -
nitrious oxide transport via diffusion (extracellular to periplasm) | Nitrous oxide [extracellular space] <-> Nitrous oxide [periplasm] | several | - | UMNK88_275 or UMNK88_1082 or UMNK88_1782 or UMNK88_2764 | -
Nicotinic acid transport via diffusion (extracellular to periplasm) | Nicotinate [extracellular space] <-> Nicotinate [periplasm] | several | - | UMNK88_275 or UMNK88_1082 or UMNK88_1782 or UMNK88_2764 | -
sodium transport via diffusion (extracellular to periplasm) | Sodium [extracellular space] <-> Sodium [periplasm] | several | - | UMNK88_275 or UMNK88_1082 or UMNK88_1782 or UMNK88_2764 | -
ammonia transport via diffusion (extracellular to periplasm) | Ammonium [extracellular space] <-> Ammonium [periplasm] | several | - | UMNK88_275 or UMNK88_1082 or UMNK88_1782 or UMNK88_2764 | -
nickel transport via diffusion (extracellular to periplasm) | nickel [extracellular space] <-> nickel [periplasm] | several | - | UMNK88_275 or UMNK88_1082 or UMNK88_1782 or UMNK88_2764 | -
NMN transport via diffusion (extracellular to periplasm) | NMN [extracellular space] <-> NMN [periplasm] | several | - | UMNK88_275 or UMNK88_1082 or UMNK88_1782 or UMNK88_2764 | -
nitrite transport via diffusion (extracellular to periplasm) | Nitrite [extracellular space] <-> Nitrite [periplasm] | several | - | UMNK88_275 or UMNK88_1082 or UMNK88_1782 or UMNK88_2764 | -
nitrate transport via diffusion (extracellular to periplasm) | Nitrate [extracellular space] <-> Nitrate [periplasm] | several | - | UMNK88_1782 or UMNK88_275 or UMNK88_1082 or UMNK88_2764 | -
nitric oxide transport via diffusion (extracellular to periplasm) | Nitric oxide [extracellular space] <-> Nitric oxide [periplasm] | several | - | UMNK88_275 or UMNK88_1082 or UMNK88_1782 or UMNK88_2764 | -
superoxide anion transport via diffusion (extracellular to periplasm) | Superoxide anion [extracellular space] <-> Superoxide anion [periplasm] | several | - | UMNK88_1782 or UMNK88_2764 or UMNK88_275 or UMNK88_1082 | -
oxygen transport via diffusion (extracellular to periplasm) | O2 [extracellular space] <-> O2 [periplasm] | several | - | UMNK88_275 or UMNK88_1082 or UMNK88_1782 or UMNK88_2764 | -
Octanoate transport via diffusion (extracellular to periplasm) | octanoate (n-C8:0) [extracellular space] <-> octanoate (n-C8:0) [periplasm] | several | - | UMNK88_275 or UMNK88_1082 or UMNK88_1782 or UMNK88_2764 | -
ornithine transport via diffusion (extracellular to periplasm) | Ornithine [extracellular space] <-> Ornithine [periplasm] | several | - | UMNK88_275 or UMNK88_1082 or UMNK88_1782 or UMNK88_2764 | -
Orotate transport via diffusion (extracellular to periplasm) | Orotate [extracellular space] <-> Orotate [periplasm] | several | - | UMNK88_2764 or UMNK88_1782 or UMNK88_1082 or UMNK88_275 | -
phenethylacetaldehyde transport via diffusion (extracellular to periplasm) | Phenylacetaldehyde [extracellular space] <-> Phenylacetaldehyde [periplasm] | several | - | UMNK88_275 or UMNK88_1082 or UMNK88_1782 or UMNK88_2764 | -
phenethylamine transport via diffusion (extracellular to periplasm) | Phenethylamine [extracellular space] <-> Phenethylamine [periplasm] | several | - | UMNK88_275 or UMNK88_1082 or UMNK88_1782 or UMNK88_2764 | -
L-phenylalanine transport via diffusion (extracellular to periplasm) | L-Phenylalanine [extracellular space] <-> L-Phenylalanine [periplasm] | several | - | UMNK88_275 or UMNK88_1082 or UMNK88_1782 or UMNK88_2764 | -
phosphate transport via diffusion (extracellular to periplasm) | Phosphate [extracellular space] <-> Phosphate [periplasm] | several | - | UMNK88_275 or UMNK88_1082 or UMNK88_1782 or UMNK88_2764 | -
Pantothenate transport via diffusion (extracellular to periplasm) | (R)-Pantothenate [extracellular space] <-> (R)-Pantothenate [periplasm] | several | - | UMNK88_275 or UMNK88_1082 or UMNK88_1782 or UMNK88_2764 | -
propanal transport via diffusion (extracellular to periplasm) | Propanal [extracellular space] <-> Propanal [periplasm] | several | - | UMNK88_275 or UMNK88_1082 or UMNK88_1782 or UMNK88_2764 | -
propionate transport via diffusion | Propionate (n-C3:0) [extracellular space] <-> Propionate (n-C3:0) [periplasm] | several | - | UMNK88_1782 or UMNK88_1082 or UMNK88_2764 or UMNK88_275 | -
3-phenylpropionate transport via diffusion (extracellular to periplasm) | Phenylpropanoate [extracellular space] <-> Phenylpropanoate [periplasm] | several | - | UMNK88_275 or UMNK88_1082 or UMNK88_1782 or UMNK88_2764 | -
Phosphonate transport via diffusion (extracellular to periplasm) | Phosphonate [extracellular space] <-> Phosphonate [periplasm] | several | - | UMNK88_275 or UMNK88_1082 or UMNK88_1782 or UMNK88_2764 | -
L-Prolinylglycine transport via diffusion (extracellular to periplasm) | L-Prolinylglycine [extracellular space] <-> L-Prolinylglycine [periplasm] | several | - | UMNK88_275 or UMNK88_1082 or UMNK88_1782 or UMNK88_2764 | -
L-proline transport via diffusion (extracellular to periplasm) | L-Proline [extracellular space] <-> L-Proline [periplasm] | several | - | UMNK88_1782 or UMNK88_2764 or UMNK88_275 or UMNK88_1082 | -
psicoselysine transporter via diffusion (extracellular) | psicoselysine [extracellular space] <-> psicoselysine [periplasm] | several | - | UMNK88_2764 or UMNK88_1782 or UMNK88_275 or UMNK88_1082 | -
phospho-L-serine transport via diffusion (extracellular to periplasm) | O-Phospho-L-serine [extracellular space] <-> O-Phospho-L-serine [periplasm] | several | - | UMNK88_275 or UMNK88_1082 or UMNK88_1782 or UMNK88_2764 | -
putrescine transport via diffusion (extracellular to periplasm) | Putrescine [extracellular space] <-> Putrescine [periplasm] | several | - | UMNK88_275 or UMNK88_1082 or UMNK88_1782 or UMNK88_2764 | -
pyridoxamine transport via diffusion (extracellular) | Pyridoxamine [extracellular space] <-> Pyridoxamine [periplasm] | several | - | UMNK88_2764 or UMNK88_1082 or UMNK88_1782 or UMNK88_275 | -
pyridoxine transport via diffusion (extracellular) | Pyridoxine [extracellular space] <-> Pyridoxine [periplasm] | several | - | UMNK88_2764 or UMNK88_1082 or UMNK88_1782 or UMNK88_275 | -
pyridoxal transport via diffusion (extracellular) | Pyridoxal [extracellular space] <-> Pyridoxal [periplasm] | several | - | UMNK88_2764 or UMNK88_1082 or UMNK88_1782 or UMNK88_275 | -
pyruvate transport via diffusion (extracellular to periplasm) | Pyruvate [extracellular space] <-> Pyruvate [periplasm] | several | - | UMNK88_275 or UMNK88_1082 or UMNK88_1782 or UMNK88_2764 | -
Quinate transport via diffusion (extracellular to periplasm) | Quinate [extracellular space] <-> Quinate [periplasm] | several | - | UMNK88_2764 or UMNK88_1782 or UMNK88_275 or UMNK88_1082 | -
Ribose 5-phosphate transport via diffusion (extracellular to periplasm) | alpha-D-Ribose 5-phosphate [extracellular space] <-> alpha-D-Ribose 5-phosphate [periplasm] | several | - | UMNK88_275 or UMNK88_1082 or UMNK88_1782 or UMNK88_2764 | -
ribose transport via diffusion (extracellular to periplasm) | D-Ribose [extracellular space] <-> D-Ribose [periplasm] | several | - | UMNK88_275 or UMNK88_1082 or UMNK88_1782 or UMNK88_2764 | -
L-rhamnose transport via diffusion (extracellular to periplasm) | L-Rhamnose [extracellular space] <-> L-Rhamnose [periplasm] | several | - | UMNK88_2764 or UMNK88_275 or UMNK88_1082 or UMNK88_1782 | -
D-sorbitol transport via diffusion (extracellular to periplasm) | D-Sorbitol [extracellular space] <-> D-Sorbitol [periplasm] | several | - | UMNK88_275 or UMNK88_1082 or UMNK88_1782 or UMNK88_2764 | -
selenate transport via diffusion (extracellular to periplasm) | Selenate [extracellular space] <-> Selenate [periplasm] | several | - | UMNK88_1782 or UMNK88_1082 or UMNK88_2764 or UMNK88_275 | -
L-serine transport via diffusion (extracellular to periplasm) | L-Serine [extracellular space] <-> L-Serine [periplasm] | several | - | UMNK88_275 or UMNK88_1082 or UMNK88_1782 or UMNK88_2764 | -
shikimate transport via diffusion (extracellular to periplasm) | Shikimate [extracellular space] <-> Shikimate [periplasm] | several | - | UMNK88_275 or UMNK88_1082 or UMNK88_1782 or UMNK88_2764 | -
selenite transport via diffusion (extracellular to periplasm) | selenite [extracellular space] <-> selenite [periplasm] | several | - | UMNK88_1782 or UMNK88_1082 or UMNK88_2764 or UMNK88_275 | -
SO2 transport via diffusion (extracellular to periplasm) | sulfur dioxide [extracellular space] <-> sulfur dioxide [periplasm] | several | - | UMNK88_275 or UMNK88_1082 or UMNK88_1782 or UMNK88_2764 | -
sulfite transport via diffusion (extracellular to periplasm) | Sulfite [extracellular space] <-> Sulfite [periplasm] | several | - | UMNK88_275 or UMNK88_1082 or UMNK88_1782 or UMNK88_2764 | -
sulfate transport via diffusion (extracellular to periplasm) | Sulfate [extracellular space] <-> Sulfate [periplasm] | several | - | UMNK88_275 or UMNK88_1082 or UMNK88_1782 or UMNK88_2764 | -
spermidine transport via diffusion (extracellular to periplasm) | Spermidine [extracellular space] <-> Spermidine [periplasm] | several | - | UMNK88_275 or UMNK88_1082 or UMNK88_1782 or UMNK88_2764 | -
succinate transport via diffusion (extracellular to periplasm) | Succinate [extracellular space] <-> Succinate [periplasm] | several | - | UMNK88_275 or UMNK88_1082 or UMNK88_1782 or UMNK88_2764 | -
sucrose transport transport via diffusion (extracellular to periplasm) | Sucrose [extracellular space] <-> Sucrose [periplasm] | several | - | UMNK88_275 or UMNK88_1082 or UMNK88_1782 or UMNK88_2764 | -
sulfoaceate transport via diffusion (extracellular to periplasm) | sulfoacetate [extracellular space] <-> sulfoacetate [periplasm] | several | - | UMNK88_1782 or UMNK88_2764 or UMNK88_275 or UMNK88_1082 | -
D-tartrate transport via diffusion (extracellular to periplasm) | D-tartrate [extracellular space] <-> D-tartrate [periplasm] | several | - | UMNK88_1782 or UMNK88_2764 or UMNK88_275 or UMNK88_1082 | -
Tartrate transport via diffusion (extracellular to periplasm) | L-tartrate [extracellular space] <-> L-tartrate [periplasm] | several | - | UMNK88_275 or UMNK88_1082 or UMNK88_1782 or UMNK88_2764 | -
taurine transport via diffusion (extracellular to periplasm) | Taurine [extracellular space] <-> Taurine [periplasm] | several | - | UMNK88_275 or UMNK88_1082 or UMNK88_1782 or UMNK88_2764 | -
Thiocyanate transport via diffusion (extracellular to periplasm) | Thiocyanate [extracellular space] <-> Thiocyanate [periplasm] | several | - | UMNK88_275 or UMNK88_1082 or UMNK88_1782 or UMNK88_2764 | -
thymidine transport via diffusion (extracellular to periplasm) | Thymidine [extracellular space] <-> Thymidine [periplasm] | several | - | UMNK88_275 or UMNK88_1082 or UMNK88_1782 or UMNK88_2764 | -
Thiamine transport via diffusion (extracellular to periplasm) | Thiamin [extracellular space] <-> Thiamin [periplasm] | several | - | UMNK88_275 or UMNK88_1082 or UMNK88_1782 or UMNK88_2764 | -
phospho-L-threonine transport via diffusion (extracellular to periplasm) | L-Threonine O-3-phosphate [extracellular space] <-> L-Threonine O-3-phosphate [periplasm] | several | - | UMNK88_275 or UMNK88_1082 or UMNK88_1782 or UMNK88_2764 | -
L-threonine transport via diffusion (extracellular to periplasm) | L-Threonine [extracellular space] <-> L-Threonine [periplasm] | several | - | UMNK88_275 or UMNK88_1082 or UMNK88_1782 or UMNK88_2764 | -
thymine transport via diffusion (extracellular to periplasm) | Thymine [extracellular space] <-> Thymine [periplasm] | several | - | UMNK88_1082 or UMNK88_1782 or UMNK88_2764 or UMNK88_275 | -
Trimethylamine N-oxide transport via diffusion (extracellular to periplasm) | Trimethylamine N-oxide [extracellular space] <-> Trimethylamine N-oxide [periplasm] | several | - | UMNK88_275 or UMNK88_1082 or UMNK88_1782 or UMNK88_2764 | -
Trimethylamine transport via diffusion (extracellular to periplasm) | trimethylamine [extracellular space] <-> trimethylamine [periplasm] | several | - | UMNK88_275 or UMNK88_1082 or UMNK88_1782 or UMNK88_2764 | -
trehalose transport via diffusion (extracellular to periplasm) | Trehalose [extracellular space] <-> Trehalose [periplasm] | several | - | UMNK88_275 or UMNK88_1082 or UMNK88_1782 or UMNK88_2764 | -
L-tryptophan transport via diffusion (extracellular to periplasm) | L-Tryptophan [extracellular space] <-> L-Tryptophan [periplasm] | several | - | UMNK88_275 or UMNK88_1082 or UMNK88_1782 or UMNK88_2764 | -
thiosulfate transport via diffusion (extracellular to periplasm) | Thiosulfate [extracellular space] <-> Thiosulfate [periplasm] | several | - | UMNK88_275 or UMNK88_1082 or UMNK88_1782 or UMNK88_2764 | -
Tetracycline transport via diffusion (extracellular to periplasm) | tetracycline [extracellular space] <-> tetracycline [periplasm] | several | - | UMNK88_1782 or UMNK88_2764 or UMNK88_1082 or UMNK88_275 | -
tungstate transport via diffusion (extracellular to periplasm) | tungstate [extracellular space] <-> tungstate [periplasm] | several | - | UMNK88_2764 or UMNK88_1782 or UMNK88_275 or UMNK88_1082 | -
tyramine transport via diffusion (extracellular to periplasm) | Tyramine [extracellular space] <-> Tyramine [periplasm] | several | - | UMNK88_275 or UMNK88_1082 or UMNK88_1782 or UMNK88_2764 | -
phopho-L-tyrosine transport via diffusion (extracellular to periplasm) | Phosphotyrosine [extracellular space] <-> Phosphotyrosine [periplasm] | several | - | UMNK88_2764 or UMNK88_275 or UMNK88_1082 or UMNK88_1782 | -
L-tyrosine transport via diffusion (extracellular to periplasm) | L-Tyrosine [extracellular space] <-> L-Tyrosine [periplasm] | several | - | UMNK88_275 or UMNK88_1082 or UMNK88_1782 or UMNK88_2764 | -
UDP-N-acetyl-D-glucosamine transport via diffusion (extracellular to periplasm) | UDP-N-acetyl-D-glucosamine [extracellular space] <-> UDP-N-acetyl-D-glucosamine [periplasm] | several | - | UMNK88_275 or UMNK88_1082 or UMNK88_1782 or UMNK88_2764 | -
UDP-N-acetyl-D-galactosamine transport via diffusion (extracellular to periplasm) | UDP-N-acetyl-D-galactosamine [extracellular space] <-> UDP-N-acetyl-D-galactosamine [periplasm] | several | - | UMNK88_275 or UMNK88_1082 or UMNK88_1782 or UMNK88_2764 | -
UDPgalactose transport via diffusion (extracellular to periplasm) | UDPgalactose [extracellular space] <-> UDPgalactose [periplasm] | several | - | UMNK88_275 or UMNK88_1082 or UMNK88_1782 or UMNK88_2764 | -
UDP-D-glucuronate transport via diffusion (extracellular to periplasm) | UDP-D-glucuronate [extracellular space] <-> UDP-D-glucuronate [periplasm] | several | - | UMNK88_275 or UMNK88_1082 or UMNK88_1782 or UMNK88_2764 | -
UDPglucose transport via diffusion (extracellular to periplasm) | UDPglucose [extracellular space] <-> UDPglucose [periplasm] | several | - | UMNK88_275 or UMNK88_1082 or UMNK88_1782 or UMNK88_2764 | -
UMP transport via diffusion (extracellular to periplasm) | UMP [extracellular space] <-> UMP [periplasm] | several | - | UMNK88_1082 or UMNK88_1782 or UMNK88_2764 or UMNK88_275 | -
uracil transport via diffusion (extracellular to periplasm) | Uracil [extracellular space] <-> Uracil [periplasm] | several | - | UMNK88_275 or UMNK88_1082 or UMNK88_1782 or UMNK88_2764 | -
Urea transport via diffusion (extracellular to periplasm) | Urea [extracellular space] <-> Urea [periplasm] | several | - | UMNK88_275 or UMNK88_1082 or UMNK88_1782 or UMNK88_2764 | -
L-valine transport via diffusion (extracellular to periplasm) | L-Valine [extracellular space] <-> L-Valine [periplasm] | several | - | UMNK88_275 or UMNK88_1082 or UMNK88_1782 or UMNK88_2764 | -
xanthine transport via diffusion (extracellular to periplasm) | Xanthine [extracellular space] <-> Xanthine [periplasm] | several | - | UMNK88_275 or UMNK88_1082 or UMNK88_1782 or UMNK88_2764 | -
XMP transport via diffusion (extracellular to periplasm) | Xanthosine 5'-phosphate [extracellular space] <-> Xanthosine 5'-phosphate [periplasm] | several | - | UMNK88_275 or UMNK88_1082 or UMNK88_1782 or UMNK88_2764 | -
xanthosine transport via diffusion (extracellular to periplasm) | Xanthosine [extracellular space] <-> Xanthosine [periplasm] | several | - | UMNK88_275 or UMNK88_1082 or UMNK88_1782 or UMNK88_2764 | -
L-xylulose transport via diffusion (extracellular to periplasm) | L-Xylulose [extracellular space] <-> L-Xylulose [periplasm] | several | - | UMNK88_275 or UMNK88_1082 or UMNK88_1782 or UMNK88_2764 | -
D-xylose transport via diffusion (extracellular to periplasm) | D-Xylose [extracellular space] <-> D-Xylose [periplasm] | several | - | UMNK88_275 or UMNK88_1082 or UMNK88_1782 or UMNK88_2764 | -
zinc (Zn+2) transport via diffusion (extracellular to periplasm) | Zinc [extracellular space] <-> Zinc [periplasm] | several | - | UMNK88_275 or UMNK88_1082 or UMNK88_1782 or UMNK88_2764 | -
deoxyribose transport via diffusion extracellular to periplasm | 2-Deoxy-D-ribose [extracellular space] <-> 2-Deoxy-D-ribose [periplasm] | several | - | UMNK88_275 or UMNK88_1782 or UMNK88_2764 | -
3 Phospho D glycerate transport via diffusion extracellular to periplasm | 3-Phospho-D-glycerate [extracellular space] <-> 3-Phospho-D-glycerate [periplasm] | several | - | UMNK88_275 or UMNK88_1782 or UMNK88_2764 | -
Salmochelin SX via diffusion extracellular to periplasm | Salmochelin-SX [extracellular space] <-> Salmochelin-SX [periplasm] | several | - | UMNK88_275 or UMNK88_1782 or UMNK88_2764 | -
citrate transport via diffusion extracellular to periplasm | Isocitrate [extracellular space] <-> Isocitrate [periplasm] | several | - | UMNK88_275 or UMNK88_1782 or UMNK88_2764 | -
L cystine transport via diffusion extracellular to periplasm | L-Cystine [extracellular space] <-> L-Cystine [periplasm] | several | - | UMNK88_275 or UMNK88_1782 or UMNK88_2764 | -
Oxaloacetate transport via diffusion extracellular to periplasm | Oxaloacetate [extracellular space] <-> Oxaloacetate [periplasm] | several | 5.3.2.2 | UMNK88_1782 or UMNK88_275 or UMNK88_2764 | -
Tetrathionate transport via diffusion extracellular to periplasm | Tetrathionate [extracellular space] <-> Tetrathionate [periplasm] | several | - | UMNK88_275 or UMNK88_1782 or UMNK88_2764 | -
D Tagatose transport via diffusion extracellular to periplasm | D-Tagatose [extracellular space] <-> D-Tagatose [periplasm] | several | - | UMNK88_275 or UMNK88_1782 or UMNK88_2764 | -
cisaconitat transport via diffusion extracellular to periplasm | cis-Aconitate [extracellular space] <-> cis-Aconitate [periplasm] | several | - | UMNK88_275 or UMNK88_1782 or UMNK88_2764 | -
Aminoimidazole riboside transport via diffusion extracellular to periplasm | Aminoimidazole-riboside [extracellular space] <-> Aminoimidazole-riboside [periplasm] | several | - | UMNK88_275 or UMNK88_1782 or UMNK88_2764 | -
AEP transport via diffusion extracellular to periplasm | 2-Aminoethylphosphonate [extracellular space] <-> 2-Aminoethylphosphonate [periplasm] | several | - | UMNK88_275 or UMNK88_1782 or UMNK88_2764 | -
D Glycerate 2 phosphate transport via diffusion extracellular to periplasm | D-Glycerate-2-phosphate [extracellular space] <-> D-Glycerate-2-phosphate [periplasm] | several | - | UMNK88_275 or UMNK88_1782 or UMNK88_2764 | -
Formamide transport via diffusion extracellular to periplasm | Formamide [extracellular space] <-> Formamide [periplasm] | several | - | UMNK88_275 or UMNK88_1782 or UMNK88_2764 | -
cellobiose transport transport via diffusion extracellular to periplasm | cellobiose [extracellular space] <-> Cellobiose [periplasm] | several | - | UMNK88_275 or UMNK88_1082 or UMNK88_1782 or UMNK88_2764 | -
cellobiose transport via permease | Cellobiose [periplasm] -> Cellobiose [cytosol] | several | - | UMNK88_1955 | -
raffinose transport transport via diffusion extracellular to periplasm | Raffinose [extracellular space] <-> Raffinose [periplasm] | several | - | UMNK88_275 or UMNK88_1082 or UMNK88_1782 or UMNK88_2764 | -
3 hydroxyphenylacetic acid transport via diffusion extracellular to periplasm | 3 Hydroxyphenylacetic acid [extracellular space] <-> 3 Hydroxyphenylacetic acid [periplasm] | several | - | UMNK88_275 or UMNK88_1082 or UMNK88_1782 or UMNK88_2764 | -
D Galactosamine transport transport via diffusion extracellular to periplasm | D Galactosamine [extracellular space] <-> D Galactosamine [periplasm] | several | - | UMNK88_275 or UMNK88_1082 or UMNK88_1782 or UMNK88_2764 | -
Salicin transport transport via diffusion extracellular to periplasm | Salicin [extracellular space] <-> Salicin [periplasm] | several | - | UMNK88_275 or UMNK88_1082 or UMNK88_1782 or UMNK88_2764 | -
Salicin transport via permease | Salicin [periplasm] -> Salicin [cytosol] | several | - | UMNK88_1955 | -
D-arabinose transport via diffusion (extracellular to periplasm) | D-Arabinose [extracellular space] <-> D-Arabinose [periplasm] | several | - | UMNK88_275 or UMNK88_1082 or UMNK88_1782 or UMNK88_2764 | -